Gut microbiome atlas model msp_0736c: Reactions with no subsystem (part 2 of 3)
Organism: Bacteroides sp. An322 & UBA1451 (metagenomic species pangenome msp_0736c)
490 reactions.

157. palmitoyl-1-acylglycerol-3-phosphate O-acyltransferase (rxn10211), EC 2.3.1.51
   Palmitoyl-CoA + 1-hexadecanoyl-sn-glycerol 3-phosphate => CoA + 1,2-dihexadecanoyl-sn-glycerol 3-phosphate  (cytosol)

158. myristoyl-glycerol-3-phosphate O-acyltransferase (rxn10203), EC 2.3.1.15
   Glycerol-3-phosphate + Myristoyl-CoA => CoA + 1-tetradecanoyl-sn-glycerol 3-phosphate  (cytosol)

159. myristoyl-1-acylglycerol-3-phosphate O-acyltransferase (rxn10212), EC 2.3.1.51
   Myristoyl-CoA + 1-tetradecanoyl-sn-glycerol 3-phosphate => CoA + 1,2-ditetradecanoyl-sn-glycerol 3-phosphate  (cytosol)

160. isoheptadecanoyl-glycerol-3-phosphate O-acyltransferase (rxn10205), EC 2.3.1.15
   Glycerol-3-phosphate + fa11coa => CoA + 1-isoheptadecanoyl-sn-glycerol 3-phosphate  (cytosol)

161. isoheptadecanoyl-1-acylglycerol-3-phosphate O-acyltransferase (rxn10214), EC 2.3.1.51
   fa11coa + 1-isoheptadecanoyl-sn-glycerol 3-phosphate => CoA + 1,2-diisoheptadecanoyl-sn-glycerol 3-phosphate  (cytosol)

162. anteisoheptadecanoyl-glycerol-3-phosphate O-acyltransferase (rxn10206), EC 2.3.1.15
   Glycerol-3-phosphate + fa12coa => CoA + 1-anteisoheptadecanoyl-sn-glycerol 3-phosphate  (cytosol)

163. anteisoheptadecanoyl-1-acylglycerol-3-phosphate O-acyltransferase (rxn10215), EC 2.3.1.51
   fa12coa + 1-anteisoheptadecanoyl-sn-glycerol 3-phosphate => CoA + 1,2-dianteisoheptadecanoyl-sn-glycerol 3-phosphate  (cytosol)

164. isotetradecanoyl-glycerol-3-phosphate O-acyltransferase (rxn10207), EC 2.3.1.15
   Glycerol-3-phosphate + fa1coa => CoA + 1-isotetradecanoyl-sn-glycerol 3-phosphate  (cytosol)

165. isotetradecanoyl-1-acylglycerol-3-phosphate O-acyltransferase (rxn10216), EC 2.3.1.51
   fa1coa + 1-isotetradecanoyl-sn-glycerol 3-phosphate => CoA + 1,2-diisotetradecanoyl-sn-glycerol 3-phosphate  (cytosol)

166. isopentadecanoyl-glycerol-3-phosphate O-acyltransferase (rxn10208), EC 2.3.1.15
   Glycerol-3-phosphate + fa3coa => CoA + 1-isopentadecanoyl-sn-glycerol 3-phosphate  (cytosol)

167. isopentadecanoyl-1-acylglycerol-3-phosphate O-acyltransferase (rxn10217), EC 2.3.1.51
   fa3coa + 1-isopentadecanoyl-sn-glycerol 3-phosphate => CoA + 1,2-diisopentadecanoyl-sn-glycerol 3-phosphate  (cytosol)

168. anteisopentadecanoyl-glycerol-3-phosphate O-acyltransferase (rxn10209), EC 2.3.1.15
   Glycerol-3-phosphate + fa4coa => CoA + 1-anteisopentadecanoyl-sn-glycerol 3-phosphate  (cytosol)

169. anteisopentadecanoyl-1-acylglycerol-3-phosphate O-acyltransferase (rxn10218), EC 2.3.1.51
   fa4coa + 1-anteisopentadecanoyl-sn-glycerol 3-phosphate => CoA + 1,2-dianteisopentadecanoyl-sn-glycerol 3-phosphate  (cytosol)

170. isohexadecanoyl-glycerol-3-phosphate O-acyltransferase (rxn10210), EC 2.3.1.15
   Glycerol-3-phosphate + fa6coa => CoA + 1-isohexadecanoyl-sn-glycerol 3-phosphate  (cytosol)

171. isohexadecanoyl-1-acylglycerol-3-phosphate O-acyltransferase (rxn10219), EC 2.3.1.51
   fa6coa + 1-isohexadecanoyl-sn-glycerol 3-phosphate => CoA + 1,2-diisohexadecanoyl-sn-glycerol 3-phosphate  (cytosol)

172. fatty-acid-CoA ligase (octadecanoate transport via vectoral Co-A coupling) (rxn08454), EC 6.2.1.3
   ATP + CoA + H+ + ocdca => PPi + AMP + strcoa  (cytosol)

173. stearoyl-1-acylglycerol-3-phosphate O-acyltransferase (rxn10213), EC 2.3.1.51
   strcoa + 1-octadecanoyl-sn-glycerol 3-phosphate => CoA + 1,2-dioctadecanoyl-sn-glycerol 3-phosphate  (cytosol)

174. fatty-acid-CoA ligase (hexadecenoate transport via vectoral Co-A coupling) (rxn08453), EC 6.2.1.3
   ATP + CoA + H+ + hexadecenoate => PPi + AMP + Hexadecenoyl-CoA  (cytosol)

175. fatty-acid-CoA ligase (octadecenoate transport via vectoral Co-A coupling) (rxn08455), EC 6.2.1.3
   ATP + CoA + H+ + octadecenoate => PPi + AMP + Octadecenoyl-CoA  (cytosol)

176. Lysophospholipase L1 (2-acylglycerophosphotidate, n-C14:1) (periplasm) (rxn08798), EC 3.1.1.5
   H2O + 1-tetradec-7-enoyl-sn-glycerol 3-phosphate => H+ + Glycerol-3-phosphate + tetradecenoate  (cytosol)

177. fatty-acid-CoA ligase (tetradecenoate transport via vectoral Co-A coupling) (rxn08451), EC 6.2.1.3
   ATP + CoA + H+ + tetradecenoate => PPi + AMP + Tetradecenoyl-CoA  (cytosol)

178. 1-tetradecanoyl-sn-glycerol 3-phosphate O-acyltransferase (n-C12:0) (rxn08083), EC 2.3.1.51
   Dodecanoyl-ACP + 1-dodecanoyl-sn-glycerol 3-phosphate => ACP + 1,2-didodecanoyl-sn-glycerol 3-phosphate  (cytosol)

179. Lysophospholipase L1 (2-acylglycerophosphotidate, n-C12:0) (periplasm) (rxn08796), EC 3.1.1.5
   H2O + 1-dodecanoyl-sn-glycerol 3-phosphate => H+ + Glycerol-3-phosphate + ddca  (cytosol)

180. fatty-acid-CoA ligase (dodecanoate transport via vectoral Co-A coupling) (rxn08449), EC 6.2.1.3
   ATP + CoA + H+ + ddca => PPi + AMP + Lauroyl-CoA  (cytosol)

181. Glycerone phosphate phosphohydrolase (alkaline optimum) (rxn00743), EC 3.1.3.1
   H2O + Glycerone-phosphate => Phosphate + H+ + Glycerone  (cytosol)

182. Dethiobiotin:sulfur sulfurtransferase (rxn00796), EC 2.8.1.6
   2 S + Dethiobiotin => BIOT + H2S  (cytosol)

183. Biotin:apo-[acetyl-CoA:carbondioxide ligase (ADP-forming)] ligase (rxn06726), EC 6.3.4.15
   ATP + H+ + BIOT + Apo-[acetyl-CoA carboxylase] => PPi + AMP + Holo-[acetyl-CoA carboxylase]  (cytosol)

184. protein N6-(octanoyl)lysine:sulfur sulfurtransferase (rxn07581), EC 2.8.1.8
   2 S-Adenosyl-L-methionine + 2 H2S + Protein N6-(octanoyl)lysine => 2 L-Methionine + 2 5'-Deoxyadenosine + Protein N6-(lipoyl)lysine  (cytosol)

185. Formate acetyltransferase-glycine (rxn06768), EC 1.97.1.4
   S-Adenosyl-L-methionine + Dihydroflavodoxin + [Formate C-acetyltransferase]-glycine <=> L-Methionine + 5'-Deoxyadenosine + Flavodoxin semiquinone + [Formate C-acetyltransferase]-glycin-2-yl radical  (cytosol)

186. L-methionine:thioredoxin-disulfide S-oxidoreductase (rxn07437), EC 1.8.4.11, 1.8.4.13
   H2O + L-Methionine + trdox <=> trdrd + L-Methionine (S)-S-oxide  (cytosol)

187. APSPTi (rxn05256), EC 1.8.4.10
   APS + trdrd => AMP + Sulfite + trdox  (cytosol)

188. peptide-L-methionine:thioredoxin-disulfide S-oxidoreductase (rxn06595), EC 1.8.4.11
   H2O + trdox + Peptide-L-methionine <=> trdrd + Peptide-L-methionine (S)-S-oxide  (cytosol)

189. cysteine synthase (Thiosulfate) (rxn05733), EC 4.2.99.8, 2.5.1.47, 2.5.1.49
   H2S2O3 + O-Acetyl-L-serine + trdrd => Acetate + Sulfite + L-Cysteine + trdox  (cytosol)

190. thiazole phosphate synthesis (xylulose 5-phosphate), yeast-specific (rxn09631)
   Glycine + H+ + L-Cysteine + D-Xylulose5-phosphate + O-Acetyl-L-homoserine => 3 H2O + CO2 + NH3 + Pyruvate + Acetate + GABA + 4-Methyl-5--2-phosphoethyl-thiazole  (cytosol)

191. L-methionine:thioredoxin-disulfide S-oxidoreductase [L-methionine (rxn07439), EC 1.8.4.14
   H2O + L-Methionine + trdox <=> trdrd + L-Methionine (R)-S-oxide  (cytosol)

192. 2'-Deoxyribonucleoside diphosphate:oxidized-thioredoxin (rxn06641), EC 1.17.4.1
   trdrd + Ribonucleoside diphosphate => H2O + 2'-Deoxyribonucleoside diphosphate + trdox  (cytosol)

193. 2'-Deoxyribonucleoside triphosphate:oxydized-thioredoxin (rxn06648), EC 1.17.4.2
   Ribonucleoside triphosphate + trdrd => H2O + 2'-Deoxyribonucleoside triphosphate + trdox  (cytosol)

194. D-Galactose:NAD+ 1-oxidoreductase (rxn00809), EC 1.1.1.21
   NADH + Dulcose => NAD + 3 H+ + Galactose  (cytosol)

195. aldose-1-epimerase (rxn08582), EC 5.1.3.3
   beta D-Galactose <=> Galactose  (cytosol)

196. D-Galactose:NADP+ 1-oxidoreductase (rxn00811), EC 1.1.1.21
   NADPH + Dulcose => NADP + 3 H+ + Galactose  (cytosol)

197. sn-Glycero-3-phospho-1-inositol glycerophosphohydrolase (rxn00889), EC 3.1.4.44, 3.1.4.46
   H2O + sn-glycero-3-Phospho-1-inositol => Glycerol-3-phosphate + L-Inositol  (cytosol)

198. S-(5-deoxy-D-ribos-5-yl)-L-homocysteine homocysteine-lyase (rxn00955), EC 4.4.1.21
   H2O + S-Ribosylhomocysteine => D-Ribose + Homocysteine  (cytosol)

199. citrate hydro-lyase (rxn00973), EC 4.2.1.3
   Citrate <=> Isocitrate  (cytosol)

200. Cellobiose 2-epimerase (rxn01052), EC 5.1.3.11
   CELB <=> D-Glucosyl-D-mannose  (cytosol)

201. alpha-D-Glucosiduronate glucuronohydrolase (rxn01078), EC 3.2.1.139
   H2O + alpha-D-Glucuronoside => Alcohol + Glucuronate  (cytosol)

202. Bilirubin beta-diglucuronide glucuronosohydrolase (rxn11641), EC 1.-.-.-, 3.2.1.31
   2 H2O + 6 H+ + Bilirubin-bisglucuronoside + Donor <=> 2 Glucuronate + D-Urobilinogen + Oxidized donor  (cytosol)

203. Lactose 6-phosphate galactohydrolase (rxn01228), EC 3.2.1.23
   H2O + Lactose-6-phosphate => Phosphate + H+ + LACT  (cytosol)

204. Lactose galactohydrolase (rxn00816), EC 3.2.1.108, 3.2.1.23
   H2O + LACT => D-Glucose + Galactose  (cytosol)

205. N-Acyl-O-acetylneuraminate O-acetylesterase (rxn01321), EC 3.1.1.53
   H2O + N-Acetyl-O-acetylneuraminate => Acetate + H+ + Neu5Ac  (cytosol)

206. 3-Hydroxy-2-methylpropanoate:NAD+ oxidoreductase (rxn01480), EC 1.1.1.31, 1.1.1.35
   NADH + H+ + 3-Oxo-2-methylpropanoate => NAD + 3-Hydroxyisobutyrate  (cytosol)

207. Pyrimidine-5'-nucleotide phosphoribo(deoxyribo)hydrolase (rxn01562), EC 3.2.2.10
   H2O + Pyrimidine 5'-nucleotide => 3 H+ + ribose-5-phosphate + Pyrimidine  (cytosol)

208. Purine nucleoside:orthophosphate ribosyltransferase (rxn01684), EC 2.4.2.1
   Phosphate + H+ + Nebularine <=> Purine + Ribose 1-phosphate  (cytosol)

209. Shikimate:NADP+ 5-oxidoreductase (rxn01741), EC 1.1.1.25
   NADPH + H+ + 5-Dehydroshikimate => NADP + Shikimate  (cytosol)

210. Lactaldehyde:NAD+ 1-oxidoreductase (rxn01835), EC 1.1.1.21
   NADH + H+ + 2-Oxopropanal => NAD + Lactaldehyde  (cytosol)

211. Propane-1,2-diol:NAD+ 1-oxidoreductase (rxn01879), EC 1.1.1.21
   NADPH + H+ + Lactaldehyde => NADP + 1,2-Propanediol  (cytosol)

212. N-Acylneuraminate-9-phosphate phosphohydrolase (rxn01890), EC 3.1.3.29
   H2O + N-Acylneuraminate 9-phosphate => Phosphate + H+ + N-Acylneuraminate  (cytosol)

213. 5alpha-cholestan-3-one:NADP+ delta7-oxidoreductase (rxn01901), EC 1.3.1.22
   NADPH + H+ + Cholestenone => NADP + 5alpha-Cholestan-3-one  (cytosol)

214. 2-Acyl-sn-glycero-3-phosphocholine acylhydrolase (rxn01982), EC 3.1.1.5
   H2O + 3-Lysolecithin => Carboxylic acid + H+ + Glycerophosphocholine  (cytosol)

215. D-O-Phosphoserine phosphohydrolase (rxn02046), EC 3.1.3.3
   H2O + D-O-Phosphoserine => Phosphate + H+ + D-Serine  (cytosol)

216. dTDPglucose 4-epimerase (rxn02138), EC 5.1.3.2
   dTDPglucose <=> dTDP-galactose  (cytosol)

217. 2-Acetolactate methylmutase (rxn02187), EC 5.4.99.3, 1.1.1.86
   2-Oxo-3-hydroxyisovalerate => ALCTT  (cytosol)

218. 3'-Ribonucleotide phosphohydrolase (rxn02195), EC 3.1.3.6
   H2O + 3'-Ribonucleotide => Phosphate + H+ + Ribonucleoside  (cytosol)

219. Nucleoside-2',3'-cyclic-phosphate 3'-nucleotidohydrolase (rxn02454), EC 3.1.4.16
   H2O + 2',3'-Cyclic nucleotide => Nucleoside 3'-phosphate  (cytosol)

220. Hydrogen selenide:NADP+ oxidoreductase (rxn02570), EC 1.8.1.2
   4 NADPH + 2 H+ + Selenite => 3 H2O + 4 NADP + Selenide  (cytosol)

221. Galactosylglycerol galactohydrolase (rxn02581), EC 3.2.1.23
   H2O + Galactosylglycerol => Glycerol + Galactose  (cytosol)

222. Digalactosylceramide galactohydrolase (rxn02822), EC 3.2.1.22
   H2O + Digalactosylceramide => Galactose + Cerebroside  (cytosol)

223. L-Glutaminyl-peptide gamma-gluramyltransferase (cyclizing) (rxn02849), EC 2.3.2.5
   H+ + L-Glutaminyl-peptide => NH3 + 5-Oxoprolyl-peptide  (cytosol)

224. N-Acetylmuramoyl-Ala amidohydrolase (rxn02875), EC 3.5.1.28
   H2O + N-Acetylmuramoyl-Ala <=> L-Alanine + N-Acetyl-D-muramoate  (cytosol)

225. N-Acetylmuramoyl-Ala amidohydrolase (rxn14346), EC 3.5.1.28
   H2O + N-Acetylmuramoyl-Ala <=> L-Alanine + N-Acetylmuramate  (cytosol)

226. O-Succinylbenzoyl-CoA 1,4-dihydroxy-2-naphthoate-lyase (rxn02898), EC 4.1.3.36
   Succinylbenzoyl-CoA => CoA + 1-4-Dihydroxy-2-naphthoate  (cytosol)

227. Trihexosylceramide N-acetylhexosaminohydrolase (rxn02922), EC 3.2.1.52
   H2O + Globoside => N-Acetyl-D-chondrosamine + Trihexosylceramide  (cytosol)

228. (S)-4-Amino-5-oxopentanoate:NADP+ 5-oxidoreductase (rxn02990), EC 1.2.1.41
   NADP + Phosphate + L-Glutamate1-semialdehyde <=> NADPH + L-Glutamyl 1-phosphate  (cytosol)

229. Glycodeoxycholate amidohydrolase (rxn03094), EC 3.5.1.24
   H2O + Glycodeoxycholate <=> Glycine + Deoxycholate  (cytosol)

230. Taurodeoxycholate amidohydrolase (rxn03095), EC 3.5.1.24
   H2O + Taurodeoxycholate <=> Taurine + Deoxycholate  (cytosol)

231. 1-(1-Alkenyl)-sn-glycero-3-phosphocholine acylhydrolase (rxn03102), EC 3.1.1.5
   H2O + 1-Alkenylglycerophosphocholine => H+ + Glycerophosphocholine + Alkenate  (cytosol)

232. UDPgalactose:beta-D-galactosyl-1,4-N-acetyl-D-glucosamine (rxn03123), EC 2.4.1.87
   UDP-galactose + N-Acetyllactosamine <=> UDP + alpha-D-Galactosyl-1,3-beta-D-galactosyl-1,4-N-acetyl-D-glucosamine  (cytosol)

233. rxn03129, EC 1.3.99.-
   FADH2 + 3alpha,7alpha-Dihydroxy-5beta-cholest-24-enoyl-CoA => FAD + 3alpha,7alpha-Dihydroxy-5beta-cholestanoyl-CoA  (cytosol)

234. rxn03148, EC 1.3.99.-
   FADH2 + 3alpha,7alpha,12alpha-Trihydroxy-5beta-cholest-24-enoyl-CoA => FAD + 3alpha,7alpha,12alpha-Trihydroxy-5beta-cholestanoyl-CoA  (cytosol)

235. UDPgalactose:beta-D-galactosyl-beta-1,4-N-acetyl-D-glucosaminyl- (rxn03158), EC 2.4.1.87
   UDP-galactose + beta-D-Galactosyl-beta-1,4-N-acetyl-D-glucosaminylglycopeptide <=> UDP + alpha-D-Galactosyl-1,3-D-galactosylbeta-1,4-N-acetyglucosaminyl- glycopeptide  (cytosol)

236. ATP:L-methione S-adenosyltransferase (rxn03264), EC 2.5.1.6
   H2O + ATP + Selenomethionine <=> Phosphate + PPi + Se-Adenosylselenomethionine  (cytosol)

237. dTDP-6-deoxy-L-mannose:NADP+ 4-oxidoreductase (rxn03269), EC 1.1.1.133
   NADPH + H+ + GDP-4-oxo-L-rhamnose => NADP + GDP-L-rhamnose  (cytosol)

238. rxn03282, EC 1.1.1.1
   NAD + 5beta-Cholestane-3alpha,7alpha,26-triol <=> NADH + H+ + 3alpha,7alpha-Dihydroxy-5beta-cholestan-26-al  (cytosol)

239. ATP:adenylylsulfate 3'-phosphotransferase (rxn03372), EC 2.7.1.25
   ATP + Adenylylselenate <=> ADP + H+ + 3'-Phosphoadenylylselenate  (cytosol)

240. Bilirubin beta-diglucuronide glucuronosohydrolase (rxn03387), EC 3.2.1.31
   2 H2O + 4 H+ + Bilirubin-bisglucuronoside => 2 Glucuronate + D-Urobilinogen  (cytosol)

241. Undecaprenyl-diphospho-N-acetylmuramoyl-(N-acetylglucosamine)- (rxn03409), EC 6.3.1.2
   ATP + NH3 + Undecaprenyl-diphospho-N-acetylmuramoyl--N-acetylglucosamine-L-ala-D-glu-meso-2-6-diaminopimeloyl-D-ala-D-ala => ADP + Phosphate + H+ + Undecaprenyl-diphospho-N-acetylmuramoyl-(N-acetylglucosamine)-L-alanyl-D-glutaminyl-meso-2,6-diaminopimeloyl-D-alanyl-D-alanine  (cytosol)

242. Gal-beta1->3GalNAc-beta1->4Gal-beta1->4Glc-beta1->1'Cer (rxn03462), EC 3.2.1.23
   H2O + GA1 => Galactose + GA2  (cytosol)

243. beta-D-Galactosyl-1,4-beta-D-glucosylceramide (rxn02495), EC 3.2.1.52
   H2O + GA2 => N-Acetyl-D-chondrosamine + LacCer  (cytosol)

244. Acylneuraminyl hydrolase (rxn03465), EC 3.2.1.18
   H2O + GQ1 => Neu5Ac + GT1b  (cytosol)

245. rxn03467, EC 3.2.1.18
   H2O + GT1b => Neu5Ac + GD1b  (cytosol)

246. rxn03548, EC 1.1.1.1
   trans-3-Chloro-2-propene-1-ol => 2 H+ + 3-Chloroallyl aldehyde  (cytosol)

247. rxn03549, EC 1.1.1.1
   cis-3-Chloro-2-propene-1-ol => 2 H+ + 3-Chloroallyl aldehyde  (cytosol)

248. trans-hexaprenyltranstransferase (rxn03891), EC 2.5.1.30
   Isopentenyldiphosphate + all-trans-Hexaprenyl diphosphate => PPi + all-trans-Heptaprenyl diphosphate  (cytosol)

249. rxn12008, EC 2.5.1.-
   Isopentenyldiphosphate + all-trans-Heptaprenyl diphosphate => PPi + Farnesylfarnesylgeraniol  (cytosol)

250. (E)-octaprenyl-diphosphate:isopentenyl-diphosphate (rxn05028), EC 2.5.1.11
   Isopentenyldiphosphate + Farnesylfarnesylgeraniol => PPi + Solanesyl diphosphate  (cytosol)

251. (E)-nonaprenyl-diphosphate:isopentenyl-diphosphatenonaprenyltranstransferase (rxn14012), EC 2.5.1.-
   Isopentenyldiphosphate + Solanesyl diphosphate => PPi + all trans Decaprenyl diphosphate  (cytosol)

252. di-trans,poly-cis-decaprenyl-diphosphate:isopentenyl-diphosphate (rxn05030), EC 2.5.1.31
   Isopentenyldiphosphate + all trans Decaprenyl diphosphate => PPi + Bactoprenyl diphosphate  (cytosol)

253. murein polymerizing transglycosylase 2 (three linked units) (rxn08958)
   Undecaprenyl-diphospho-N-acetylmuramoyl--N-acetylglucosamine-L-ala-D-glu-meso-2-6-diaminopimeloyl-D-ala-D-ala + two linked disacharide pentapeptide murein units (uncrosslinked, middle of chain) <=> Bactoprenyl diphosphate + three linked disacharide pentapeptide murein units (uncrosslinked, middle of chain)  (cytosol)

254. murein crosslinking transpeptidase 1A:(A2pm->D-ala) (periplasm) (rxn08889)
   three linked disacharide pentapeptide murein units (uncrosslinked, middle of chain) <=> 2 D-Alanine + three disacharide linked murein units (pentapeptide crosslinked tetrapeptide (A2pm->D-ala) tetrapeptide corsslinked tetrapeptide (A2pm->D-ala)) (middle of chain)  (cytosol)

255. murein D,D-carboxypeptidase (murein5px4p) (periplasm) (rxn08890), EC 3.4.16.4
   H2O + two disacharide linked murein units, pentapeptide crosslinked tetrapeptide (A2pm->D-ala) (middle of chain) <=> D-Alanine + two disacharide linked murein units, tetrapeptide corsslinked tetrapeptide (A2pm->D-ala) (middle of chain)  (cytosol)

256. murein D,D-carboxypeptidase (murein5px4px4p) (periplasm) (rxn08891), EC 3.4.16.4
   H2O + three disacharide linked murein units (pentapeptide crosslinked tetrapeptide (A2pm->D-ala) tetrapeptide corsslinked tetrapeptide (A2pm->D-ala)) (middle of chain) <=> D-Alanine + three disacharide linked murein units (tetrapeptide crosslinked tetrapeptide (A2pm->D-ala) & tetrapeptide corsslinked tetrapeptide (A2pm->D-ala)) (middle of chain)  (cytosol)

257. murein D,D-carboxypeptidase (murein5p5p) (periplasm) (rxn08892), EC 3.4.16.4
   H2O + two linked disacharide pentapeptide murein units (uncrosslinked, middle of chain) <=> D-Alanine + two linked disacharide pentapeptide and tetrapeptide murein units (uncrosslinked, middle of chain)  (cytosol)

258. murein D,D-carboxypeptidase (murein5p4p) (periplasm) (rxn08893), EC 3.4.16.4
   H2O + two linked disacharide pentapeptide and tetrapeptide murein units (uncrosslinked, middle of chain) <=> D-Alanine + two linked disacharide tetrapeptide murein units (uncrosslinked, middle of chain)  (cytosol)

259. murein D,D-carboxypeptidase (murein5p3p) (periplasm) (rxn08894), EC 3.4.16.4
   H2O + two linked disacharide pentapeptide and tripeptide murein units (uncrosslinked, middle of chain) <=> D-Alanine + two linked disacharide tetrapeptide and tripeptide murein units (uncrosslinked, middle of chain)  (cytosol)

260. murein L,D-carboxypeptidase (murein4p4p) (periplasm) (rxn08927), EC 3.4.17.13
   H2O + two linked disacharide tetrapeptide murein units (uncrosslinked, middle of chain) <=> D-Alanine + two linked disacharide tetrapeptide and tripeptide murein units (uncrosslinked, middle of chain)  (cytosol)

261. murein L,D-carboxypeptidase (murein4p3p) (periplasm) (rxn08929), EC 3.4.17.13
   H2O + two linked disacharide tetrapeptide and tripeptide murein units (uncrosslinked, middle of chain) <=> D-Alanine + two linked disacharide tripeptide murein units (uncrosslinked, middle of chain)  (cytosol)

262. murein D,D-endopeptidase (murein5px4p) (periplasm) (rxn08897)
   H2O + two disacharide linked murein units, pentapeptide crosslinked tetrapeptide (A2pm->D-ala) (middle of chain) <=> two linked disacharide pentapeptide and tetrapeptide murein units (uncrosslinked, middle of chain)  (cytosol)

263. UDPMurAc(oyl-L-Ala-D-gamma-Glu-L-Lys-D-Ala-D-Ala):undecaprenyl- (rxn03902), EC 2.7.8.13
   Undecaprenylphosphate + UDP-N-acetylmuramoyl-L-alanyl-D-glutamyl-L-lysyl-D-alanyl-D-alanine <=> UMP + N-acetylmuramoyl-L-alanyl-D-glutamyl-L-lysyl-D-alanyl-D-alanine-diphosphoundecaprenol  (cytosol)

264. UDP-N-acetylglucosamine-N-acetylmuramyl-(pentapeptide)pyrophosphoryl-undecaprenol N-acetylglucosamine transferase (rxn03405), EC 2.4.1.227
   UDP-N-acetylglucosamine + N-acetylmuramoyl-L-alanyl-D-glutamyl-L-lysyl-D-alanyl-D-alanine-diphosphoundecaprenol <=> UDP + Undecaprenyl-diphospho-N-acetylmuramoyl-(N-acetylglucosamine)-L-alanyl-D-glutamyl-L-lysyl-D-alanyl-D-alanine  (cytosol)

265. Undecaprenyl-diphospho-N-acetylmuramoyl-(N-acetylglucosamine)- (rxn03406), EC 6.3.1.2
   ATP + NH3 + Undecaprenyl-diphospho-N-acetylmuramoyl-(N-acetylglucosamine)-L-alanyl-D-glutamyl-L-lysyl-D-alanyl-D-alanine => ADP + Phosphate + H+ + Undecaprenyl-diphospho-N-acetylmuramoyl-(N-acetylglucosamine)-L-alanyl-D-glutaminyl-L-lysyl-D-alanyl-D-alanine  (cytosol)

266. rxn04866, EC 1.1.1.271
   NADPH + H+ + GDP-4-keto-6-L-deoxygalactose => NADP + GDP-L-fucose  (cytosol)

267. GDP-L-fucose:beta-D-galactosyl-R 2-fucosyltransferase (rxn06581), EC 2.4.1.69
   GDP-L-fucose + beta-D-Galactosyl-R <=> GDP + alpha-L-Fucosyl-1,2-beta-D-galactosyl-R  (cytosol)

268. 5'-ribonucleotide phosphohydrolase (rxn05050), EC 3.1.3.5
   H2O + 5'-Ribonucleotide => Phosphate + H+ + Ribonucleoside  (cytosol)

269. FACOAL140(ISO) (rxn05247), EC 6.2.1.3
   ATP + CoA + H+ + fa1 => PPi + AMP + fa1coa  (cytosol)

270. FACOAL150(anteiso) (rxn05248), EC 6.2.1.3
   ATP + CoA + H+ + fa4 => PPi + AMP + fa4coa  (cytosol)

271. FACOAL150(ISO) (rxn05249), EC 6.2.1.3
   ATP + CoA + H+ + fa3 => PPi + AMP + fa3coa  (cytosol)

272. FACOAL160(ISO) (rxn05250), EC 6.2.1.3
   ATP + CoA + H+ + fa6 => PPi + AMP + fa6coa  (cytosol)

273. FACOAL170(anteiso) (rxn05251), EC 6.2.1.3
   ATP + CoA + H+ + fa12 => PPi + AMP + fa12coa  (cytosol)

274. FACOAL170(ISO) (rxn05252), EC 6.2.1.3
   ATP + CoA + H+ + fa11 => PPi + AMP + fa11coa  (cytosol)

275. Dinucleotide nucleotidohydrolase (rxn05763), EC 3.6.1.9
   H2O + Dinucleotide => 2 Mononucleotide  (cytosol)

276. 3-Acylpyruvate acylhydrolase (rxn05856), EC 3.7.1.5
   H2O + 3-Acylpyruvate => Pyruvate + Carboxylic acid + H+  (cytosol)

277. Secondary_alcohol:NAD+ oxidoreductase (rxn05872), EC 1.1.1.1
   NADH + H+ + Ketone => NAD + Secondary alcohol  (cytosol)

278. primary_alcohol:NADP+ oxidoreductase (rxn05873), EC 1.1.1.2, 1.1.1.71
   NADPH + H+ + RCHO => NADP + 1-Alcohol  (cytosol)

279. Orthophosphoric-monoester phosphohydrolase (alkaline optimum) (rxn05874), EC 3.1.3.1, 3.1.3.2
   H2O + Phosphate monoester => Phosphate + Alcohol + H+  (cytosol)

280. Carboxylic-ester hydrolase (rxn05878), EC 3.1.1.1
   H2O + Carboxylic ester => Carboxylic acid + Alcohol + H+  (cytosol)

281. Dethiobiotin:sulfur sulfurtransferase (rxn05927), EC 2.8.1.6
   2 S-Adenosyl-L-methionine + S + Dethiobiotin => 2 L-Methionine + BIOT + 2 5'-Deoxyadenosine  (cytosol)

282. L-Histidinal:NAD+ oxidoreductase (rxn05934), EC 1.1.1.23
   2 NADH + H+ + L-Histidine => H2O + 2 NAD + L-Histidinal  (cytosol)

283. 2-Lysophosphatidylcholine acylhydrolase (rxn05962), EC 3.1.1.5
   2 H2O + Lecithin => 2 Carboxylic acid + 2 H+ + Glycerophosphocholine  (cytosol)

284. (S)-2-Hydroxy-acid:oxygen 2-oxidoreductase (rxn05979), EC 1.1.3.15
   O2 + (S)-2-Hydroxyacid => H2O2 + 2-Oxo acid  (cytosol)

285. rxn05778, EC 1.4.1.1, 1.4.1.2, 1.4.1.3, 1.4.1.4, 1.4.1.5, 1.4.1.7, 1.4.1.8, 1.4.1.9, 1.4.1.10, 1.4.1.12, 1.4.1.15, 1.4.1.19, 1.4.1.20
   NADH + NH3 + 2-Oxo acid => H2O + NAD + alpha-Amino acid  (cytosol)

286. rxn05779, EC 1.4.1.1, 1.4.1.2, 1.4.1.3, 1.4.1.4, 1.4.1.5, 1.4.1.7, 1.4.1.8, 1.4.1.9, 1.4.1.10, 1.4.1.12, 1.4.1.15, 1.4.1.19, 1.4.1.20
   NADPH + NH3 + 2-Oxo acid => H2O + NADP + alpha-Amino acid  (cytosol)

287. 2,3-Dimethylmalate pyruvate-lyase (rxn05988), EC 4.1.3.32
   (2R,3S)-2,3-Dimethylmalate => Pyruvate + Propionate  (cytosol)

288. acyl-[acyl-carrier-protein]:NAD+ oxidoreductase (rxn05994), EC 1.3.1.9
   NADH + H+ + trans-2,3-Dehydroacyl-[acyl-carrier protein] => NAD + Acyl-[acyl-carrier protein]  (cytosol)

289. Acyl-[acyl-carrier protein]:NADP+ oxidoreductase (A-specific) (rxn05995), EC 1.3.1.10, 1.3.1.39
   NADPH + H+ + trans-2,3-Dehydroacyl-[acyl-carrier protein] => NADP + Acyl-[acyl-carrier protein]  (cytosol)

290. NADH:ubiquinone oxidoreductase (rxn06108), EC 1.6.5.3
   NADH + H+ + Q => NAD + QH2  (cytosol)

291. Protein-tyrosine-phosphate phosphohydrolase (rxn06182), EC 3.1.3.48
   H2O + Protein tyrosine phosphate => Phosphate + H+ + Protein tyrosine  (cytosol)

292. UDP-N-acetyl-D-glucosamine:phosphatidylinositol (rxn06209), EC 2.4.1.198
   UDP-N-acetylglucosamine + 1-Phosphatidyl-myo-inositol <=> UDP + N-Acetyl-D-glucosaminylphosphatidylinositol  (cytosol)

293. UDPgalactose:beta-D-galactosyl-1,4-N-acetyl-D-glucosaminide (rxn06244), EC 2.4.1.87
   UDP-galactose + beta-D-Galactosyl-1,4-N-acetyl-D-glucosaminyl-R <=> UDP + alpha-D-Galactosyl-1,3-beta-D-galactosyl-1,4-N-acetyl-D- glucosaminyl-R  (cytosol)

294. rxn06285, EC 2.1.1.72
   S-Adenosyl-L-methionine + DNA adenine => S-Adenosyl-homocysteine + H+ + DNA 6-methylaminopurine  (cytosol)

295. tRNA-uridine uracilmutase (rxn06298), EC 5.4.99.12
   tRNA uridine => tRNA pseudouridine  (cytosol)

296. alpha-L-fucoside fucohydrolase (rxn06328), EC 3.2.1.51
   H2O + alpha-L-Fucoside => Alcohol + L-Fucose  (cytosol)

297. (3R)-3-Hydroxyacyl-CoA hydro-lyase (rxn06347), EC 4.2.1.17
   (R)-3-Hydroxyacyl-CoA <=> H2O + cis-2,3-Dehydroacyl-CoA  (cytosol)

298. ADP-D-ribosyl-[dinitrogen reductase] ADPribosylhydrolase (rxn06381), EC 3.2.2.24
   H2O + ADP-D-ribosyl-[dinitrogen reductase] <=> ADP-D-ribose + [Dinitrogen reductase]  (cytosol)

299. rxn06394, EC 3.2.1.18
   H2O + GM3 => Neu5Ac + LacCer  (cytosol)

300. Hydrogen selenide:NADP+ oxidoreductase (rxn06418), EC 1.8.1.2
   3 NADP + 9 H+ + Selenite => 3 H2O + 3 NADPH + Selenide  (cytosol)

301. tRNA-guanine:queuine tRNA-ribosyltransferase (rxn06485), EC 2.4.2.29
   Base Q + tRNA guanine => H+ + Guanine + tRNA queuine  (cytosol)

302. Monoamide of a dicarboxylic acid amidohydrolase (rxn06489), EC 3.5.1.3
   H2O + Monoamide of a dicarboxylic acid => NH3 + Dicarboxylate  (cytosol)

303. Monocarboxylic acid amide amidohydrolase (rxn06522), EC 3.5.1.4
   H2O + Monocarboxylic acid amide => NH3 + Carboxylic acid  (cytosol)

304. NADH:protein-disulfide oxidoreductase (rxn06525), EC 1.8.1.8
   NAD + Protein dithiol => NADH + H+ + Protein disulfide  (cytosol)

305. NADPH:protein-disulfide oxidoreductase (rxn06526), EC 1.8.1.8
   NADP + Protein dithiol <=> NADPH + H+ + Protein disulfide  (cytosol)

306. S-(2-Hydroxyacyl)glutathione hydrolase (rxn06584), EC 3.1.2.6
   H2O + S-(2-Hydroxyacyl)glutathione => GSH + 2-Hydroxy carboxylate  (cytosol)

307. Aminoacyl-tRNA aminoacylhydrolase (rxn06624), EC 3.1.1.29
   H2O + N-Substituted aminoacyl-tRNA => H+ + tRNA + N-Substituted amino acid  (cytosol)

308. biotin-carboxyl-carrier-protein:carbon-dioxide ligase (ADP-forming) (rxn06672), EC 6.3.4.14
   ATP + H2CO3 + Holo-[carboxylase] <=> ADP + Phosphate + H+ + Carboxybiotin-carboxyl-carrier protein  (cytosol)

309. Digalactosyl-diacylglycerol galactohydrolase (rxn06701), EC 3.2.1.22
   H2O + DGDG => Galactose + MGDG  (cytosol)

310. rxn06760, EC 3.2.1.18
   H2O + GD1a => Neu5Ac + GM1  (cytosol)

311. D-Galactosyl-N-acetyl-D-galactosaminyl-(N-acetylneuraminyl)-D- (rxn06751), EC 3.2.1.23
   H2O + GM1 => Galactose + GM2  (cytosol)

312. rxn06752, EC 3.2.1.18
   H2O + GM2 => Neu5Ac + GA2  (cytosol)

313. Cyanoglycoside glucohydrolase (rxn06823), EC 3.2.1.21
   H2O + Cyanoglycoside => D-Glucose + Cyanohydrin  (cytosol)

314. rxn06889, EC 1.1.1.1
   cis-3-Chloro-2-propene-1-ol => 2 H+ + cis-3-Chloroallyl aldehyde  (cytosol)

315. Formyl-L-methionyl peptide amidohydrolase (rxn06947), EC 3.5.1.88
   H2O + Formyl-L-methionyl peptide <=> Formate + H+ + Methionyl peptide  (cytosol)

316. rubredoxin:superoxide oxidoreductase (rxn06958), EC 1.15.1.2
   2 H+ + O2- + Reduced rubredoxin <=> H2O2 + Oxidized rubredoxin  (cytosol)

317. rxn07056, EC 3.5.1.1, 3.5.1.2, 3.5.1.3, 3.5.1.4, 3.5.1.5, 3.5.1.6, 3.5.1.12, 3.5.1.19, 3.5.1.20, 3.5.1.29, 3.5.1.30, 3.5.1.35, 3.5.1.38, 3.5.1.42, 3.5.1.43, 3.5.1.44
   H2O + Amide => NH3 + Carboxylic acid  (cytosol)

318. rxn07059, EC 3.5.3.5, 3.5.3.6, 3.5.3.9, 3.5.3.12, 3.5.3.13
   NH3 + Amide => H2O + H+ + Amidines  (cytosol)

319. myo-inositol-hexakisphosphate 5-phosphohydrolase (rxn07414), EC 3.1.3.62, 3.1.3.72
   H2O + Phytate => Phosphate + H+ + myo-Inositol 1,2,3,4,6-pentakisphosphate  (cytosol)

320. myo-inositol-hexakisphosphate 5-phosphohydrolase (rxn07415), EC 3.1.3.62
   H2O + Phytate => Phosphate + H+ + myo-Inositol pentakisphosphate  (cytosol)

321. rxn07846, EC 4.6.1.-
   2 GTP <=> 2 PPi + cdiGMP  (cytosol)

322. 3-oxoacyl-[acyl-carrier-protein] reductase (n-C12:1) (rxn07987), EC 1.1.1.100
   NADPH + H+ + 3-oxo-cis-dodec-5-enoyl-[acyl-carrier protein] => NADP + (R)-3-hydroxy-cis-dodec-5-enoyl-[acyl-carrier protein]  (cytosol)

323. 3-oxoacyl-[acyl-carrier-protein] reductase (n-C14:1) (rxn07989), EC 1.1.1.100
   NADPH + H+ + 3-oxo-cis-myristol-7-eoyl-[acyl-carrier protein] => NADP + (R)-3-hydroxy-cis-myristol-7-eoyl-[acyl-carrier protein]  (cytosol)

324. 3-oxoacyl-[acyl-carrier-protein] reductase (n-C16:1) (rxn07991), EC 1.1.1.100
   NADPH + H+ + 3-oxo-cis-palm-9-eoyl-[acyl-carrier protein] => NADP + (R)-3-hydroxy-cis-palm-9-eoyl-[acyl-carrier protein]  (cytosol)

325. 3-oxoacyl-[acyl-carrier-protein] reductase (n-C18:0) (rxn07992), EC 1.1.1.100
   NADPH + H+ + 3-Oxooctadecanoyl-[acyl-carrier protein] => NADP + R-3-Hydroxyoctadecanoyl-acyl-carrierprotein-  (cytosol)